B_ovatus (behzadk/ParaGEM): Amino Acid Metabolism
Organism: an organism or community that the file does not name
7 reactions and 5 genes.
The model file names no subsystems; reactions are grouped by the subsystem or pathway that their identifiers have in BiGG, VMH, KEGG or MetaCyc, so a group may be only a fragment of its pathway.

1. L-alanine dehydrogenase (ALAD_L), EC 1.4.1.1
   L-Alanine + H2O + NAD+ → H+ + NADH + Ammonium + Pyruvate  (cytosol)
   Genes: EDO09920_1

2. Carboxyspermidine dehydrogenase (CSPMDDH), EC 1.5.1.43
   L-Aspartate 4-semialdehyde + H+ + NADPH + Putrescine → H2O + NADP+ + Carboxyspermidine  (cytosol)
   Genes: EDO09541_1

3. Carboxynorspermidine decarboxylase (CSPMDDC), EC 4.1.1.96
   H+ + Carboxyspermidine → CO2 + Spermidine  (cytosol)
   Genes: EDO11877_1

4. LL-diaminopimelate aminotransferase (LDAPAT), EC 2.6.1.83
   LL-2,6-Diaminoheptanedioate + 2-Oxoglutarate → L-Glutamate + H+ + H2O + 2,3,4,5-Tetrahydrodipicolinate  (cytosol)
   Genes: EDO10317_1

5. Phenylacetate-CoA ligase (hydroxyphenylacetate) (PACCOAL2), EC 6.2.1.-
   ATP + CoA + 4-Hydroxyphenylacetate → AMP + Diphosphate + 4 Hydroxyphenylacetyl CoA C29H42N7O18P3S  (cytosol)
   Genes: EDO10266_1

6. Phenylacetate-CoA ligase (indoleacetate) (PACCOAL3)
   ATP + CoA + Indole 3 acetate → AMP + Diphosphate + S-2-(indol-3-yl)acetyl-CoA  (cytosol)
   Genes: EDO10266_1

7. Phosphoserine:homoserine phosphotransferase (STPT1)
   L-Homoserine + O-Phospho-L-serine → O-Phospho-L-homoserine + L-Serine  (cytosol)